P. pastoris model iMT1026 v3 (edkerk/pcSecYeastSpecies): Riboflavin Metabolism
Organism: Komagataella phaffii GS115
11 reactions and 10 genes.

1. acid phosphatase, extracellular (secreted) (ACP1e), EC 3.1.3.2
   H2O + FMN → Phosphate + Riboflavin  (extracellular space)
   Genes: PAS_chr2-1_0103

2. riboflavin kinase, mitochondrial (RBFKm), EC 2.7.1.26
   ATP + Riboflavin → H+ + ADP + FMN  (mitochondria)
   Genes: PAS_chr4_0996

3. 3,4-Dihydroxy-2-butanone-4-phosphate synthase (DB4PS), EC 4.1.99.12
   D-Ribulose 5-phosphate → H+ + Formate + 3,4-dihydroxy-2-butanone 4-phosphate  (cytosol)
   Genes: PAS_chr3_0167

4. riboflavin synthase (RBFSa), EC 2.5.1.-
   4-(1-D-Ribitylamino)-5-aminouracil + 3,4-dihydroxy-2-butanone 4-phosphate → 2 H2O + Phosphate + 6,7-Dimethyl-8-(1-D-ribityl)lumazine  (cytosol)
   Genes: PAS_chr4_0081 or PAS_chr3_1037

5. riboflavin synthase (RBFSb), EC 2.5.1.9
   2 6,7-Dimethyl-8-(1-D-ribityl)lumazine → 4-(1-D-Ribitylamino)-5-aminouracil + Riboflavin  (cytosol)
   Genes: PAS_chr4_0081

6. riboflavin kinase (RBFK), EC 2.7.1.26
   Riboflavin + ATP → H+ + ADP + FMN  (cytosol)
   Genes: PAS_chr4_0996

7. FMN adenylyltransferase (FMNAT), EC 2.7.7.2
   H+ + ATP + FMN → Diphosphate + FAD  (cytosol)
   Genes: PAS_chr1-3_0240

8. GTP cyclohydrolase II (GTPCII), EC 3.5.4.25
   3 H2O + GTP → Diphosphate + 2 H+ + Formate + 2,5-Diamino-6-hydroxy-4-(5'-phosphoribosylamino)-pyrimidine  (cytosol)
   Genes: PAS_chr2-1_0736

9. 2,5-diamino-6-ribosylamino-4(3H)-pyrimidinone 5'-phosphate reductase (nadph) (DROPPRy), EC 1.1.1.302
   H+ + NADPH + 2,5-Diamino-6-hydroxy-4-(5'-phosphoribosylamino)-pyrimidine → NADP + 2,5-diamino-6-ribitylamino-4(3H)-pyrimidinone 5'-phosphate  (cytosol)
   Genes: PAS_chr3_0156

10. 2,5-diamino-6-ribitylamino-4(3H)-pyrimidinone 5'-phosphate deaminase (DRTPPD)
   H2O + H+ + 2,5-diamino-6-ribitylamino-4(3H)-pyrimidinone 5'-phosphate → Ammonium + 5-Amino-6-(5'-phosphoribitylamino)uracil  (cytosol)
   Genes: PAS_chr1-3_0239

11. pyrimidine phosphatase (PMDPHT), EC 3.1.3.-
   H2O + 5-Amino-6-(5'-phosphoribitylamino)uracil → Phosphate + 4-(1-D-Ribitylamino)-5-aminouracil  (cytosol)
   Genes: PAS_chr4_0137

Genes: PAS_chr2-1_0103, PAS_chr3_0156, PAS_chr1-3_0239, PAS_chr4_0996, PAS_chr3_0167, PAS_chr1-3_0240, PAS_chr2-1_0736, PAS_chr4_0137, PAS_chr4_0081, PAS_chr3_1037